One subsystem of GCA_000018045.1 (dienerlab/2026_strain_course), a genome-scale metabolic model of an organism or community that the file does not name: 6 reactions and 3 genes.

1. GTP 7,8-8,9-dihydrolase, EC 3.5.4.16
   H2O + GTP → 2 H+ + Formate + 7,8-Dihydroneopterin 3'-triphosphate  (cytosol)
   Genes: CP000822_1_527 or CP000822_1_785

2. formamidopyrimidine nucleoside triphosphate amidohydrolase, EC 3.5.4.16
   H2O + Formamidopyrimidine nucleoside triphosphate ⇌ H+ + Formate + 2,5-Diaminopyrimidine nucleoside triphosphate  (cytosol)
   Genes: CP000822_1_527 or CP000822_1_785

3. 2,5-Diaminopyrimidine nucleoside triphosphate mutase, EC 3.5.4.16
   2,5-Diaminopyrimidine nucleoside triphosphate ⇌ 2,5-Diamino-6-(5'-triphosphoryl-3',4'-trihydroxy-2'-oxopentyl)- amino-4-oxopyrimidine  (cytosol)
   Genes: CP000822_1_527 or CP000822_1_785

4. 2-Amino-4-hydroxy-6-(erythro-1,2,3-trihydroxypropyl) dihydropteridine triphosphate hydrolase, EC 3.5.4.16
   2,5-Diamino-6-(5'-triphosphoryl-3',4'-trihydroxy-2'-oxopentyl)- amino-4-oxopyrimidine → H2O + 7,8-Dihydroneopterin 3'-triphosphate  (cytosol)
   Genes: CP000822_1_527 or CP000822_1_785

5. 2-amino-4-hydroxy-6-(erythro-1,2,3-trihydroxypropyl) dihydropteridine triphosphate lyase, EC 4.2.3.12
   7,8-Dihydroneopterin 3'-triphosphate ⇌ Triphosphate + 6-Pyruvoyltetrahydropterin  (cytosol)
   Genes: CP000822_1_3434

6. GTP 8,9-hydrolase, EC 3.5.4.16
   H2O + GTP → H+ + Formamidopyrimidine nucleoside triphosphate  (cytosol)
   Genes: CP000822_1_527 or CP000822_1_785

Genes: CP000822_1_527, CP000822_1_785, CP000822_1_3434

Subsystem: erythro-tetrahydrobiopterin biosynthesis I